Path2Models BMID000000141666: Atrazine degradation
Organism: Acetobacter pasteurianus IFO 3283-01-42C
6 reactions and 11 genes.
The model assigns no subsystems; reactions are grouped by the KEGG pathway of their KEGG reaction, so a group may be only a fragment of its pathway. Arrows are two-way because the pipeline did not curate directions.

1. Urea amidohydrolase (MNXR5297_i), EC 3.5.1.5
   2 H(+) + urea + H2O <-> CO(2) + 2 NH4(+)  (intracellular)
   Genes: APA42C_23440 or APA42C_23450 or APA42C_23460 or MetaCyc_GI0T_2348_MONOMER or MetaCyc_GI0T_2349_MONOMER or MetaCyc_GI0T_2350_MONOMER

2. urea-1-carboxylate amidohydrolase (MNXR681_i), EC 3.5.1.54
   3 H(+) + urea-1-carboxylate + H2O <-> 2 CO(2) + 2 NH4(+)  (intracellular)
   Genes: MetaCyc_GI0T_2071_MONOMER or MetaCyc_GI0T_2072_MONOMER

3. 4-(ethylamino)-2-hydroxy-6-(isopropylamino)-1,3,5-triazine ethylaminohydrolase (MNXR60338_i), EC 3.5.99.3
   H2O + 4-amino-6-chloro-1,3,5-triazin-2-ol <-> 2 H(+) + ammelide + Cl(-)  (intracellular)
   Genes: APA42C_12750 or APA42C_12810

4. Atrazine chlorohydrolase (MNXR899_i), EC 3.8.1.8
   H2O + atrazine <-> H(+) + 4-ethylamino-6-isopropylamino-1,3,5-triazin-2-ol + Cl(-)  (intracellular)
   Genes: MetaCyc_GI0T_1283_MONOMER

5. 4-(Ethylamino)-2-hydroxy-6-(isopropylamino)-1,3,5-triazine ethylaminohydrolase (MNXR6544_i), EC 3.5.99.3
   H(+) + 4-ethylamino-6-isopropylamino-1,3,5-triazin-2-ol + H2O <-> N-isopropylammelide + ethylamine  (intracellular)
   Genes: APA42C_12750 or APA42C_12810 or MetaCyc_GI0T_1283_MONOMER

6. N-Isopropylammelide isopropylaminohydrolase (MNXR6545_i), EC 3.5.99.4
   H(+) + N-isopropylammelide + H2O <-> cyanuric acid + isopropylaminium  (intracellular)

Genes: APA42C_23440, APA42C_23450, APA42C_23460, MetaCyc_GI0T_2348_MONOMER, MetaCyc_GI0T_2349_MONOMER, MetaCyc_GI0T_2350_MONOMER, APA42C_12750, APA42C_12810, MetaCyc_GI0T_1283_MONOMER, MetaCyc_GI0T_2071_MONOMER, MetaCyc_GI0T_2072_MONOMER